One subsystem of Generated from BioCyc Pathway/Genome Database (SystemsBioinformatics/pub-data), a genome-scale metabolic model of Pseudomonas putida KT2440: 3 reactions and 3 genes.

1. 2.7.9.3-RXN
   selenide + H2O + ATP -> selenophosphate + phosphate + AMP  (CCO-CYTOSOL)
   Genes: PP_0823
   Note: BIOCYC: 2.7.9.3-RXN

2. 2.9.1.1-RXN
   an L-seryl-[tRNAsec] + selenophosphate -> an L-selenocysteinyl-[tRNAsec] + phosphate  (CCO-CYTOSOL)
   Genes: PP_0493
   Note: BIOCYC: 2.9.1.1-RXN

3. RXN0-2161, EC 6.1.1.11
   a tRNAsec + L-serine + ATP -> an L-seryl-[tRNAsec] + diphosphate + AMP  (CCO-CYTOSOL)
   Genes: PP_4000
   Note: BIOCYC: RXN0-2161

Subsystem: L-selenocysteine biosynthesis I (bacteria)